RAW264_7_v3 (chebaleksandr/MACROPHAGE_BI_2018), a genome-scale metabolic model of Mus musculus: subsystems with one or two reactions

Butanoate Metabolism
- (R)-3-Hydroxybutanoate + Nicotinamide adenine dinucleotide <=> Acetoacetate + H+ + Nicotinamide adenine dinucleotide - reduced in the mitochondrion. 3-Hydroxybutanoate:NAD+ oxidoreductase, mitochondria (EC 1.1.1.30), encoded by (Bdh1) or (Bdh1) or (Bdh1).

Heme Degradation
- 5 H+ + 3 Nicotinamide adenine dinucleotide phosphate - reduced + 3 O2 + Protoheme => Biliverdin + Carbon monoxide + Fe2+ + 3 H2O + 3 Nicotinamide adenine dinucleotide phosphate in the cytoplasm. Heme oxygenase 1 (EC 1.14.99.3), encoded by (Hmox1) or (Hmox2).
- Biliverdin + H+ + Nicotinamide adenine dinucleotide phosphate - reduced => Bilirubin + Nicotinamide adenine dinucleotide phosphate in the cytoplasm. Nad(p)h biliverdin reductase (EC 1.3.1.24), encoded by (Blvrb) or (Blvra).

Golgi Apparatus
- D-Glucose [cytoplasm] <=> D-Glucose [Golgi]. Glucose transport, Golgi apparatus, encoded by Slc2a1.

Steroid Metabolism
- Estrone + H+ + Nicotinamide adenine dinucleotide phosphate - reduced <=> Estradiol + Nicotinamide adenine dinucleotide phosphate in the cytoplasm. Testicular 17-beta-hydroxysteroid dehydrogenase (EC 1.1.1.51, 1.1.1.62), encoded by (Hsd17b1) or (Hsd17b8).
- Estrone + H+ + Nicotinamide adenine dinucleotide phosphate - reduced => Estradiol + Nicotinamide adenine dinucleotide phosphate in the endoplasmic_reticulum. Testicular 17-beta-hydroxysteroid dehydrogenase (EC 1.1.1.51, 1.1.1.62), encoded by Hsd17b7.

Phenylalanine metabolism
- 2-Oxoglutarate + L-Phenylalanine <=> L-Glutamate + Phenylpyruvate in the cytoplasm. Phenylalanine transaminase (EC 2.6.1.1, 2.6.1.5, 2.6.1.57), encoded by Got1.

Tyr
- O2 + L-Phenylalanine + Tetrahydrobiopterin => Tetrahydrobiopterin-4a-carbinolamine + L-Tyrosine in the cytoplasm. L-Phenylalanine,tetrahydrobiopterin:oxygen oxidoreductase (4-hydroxylating), encoded by Pah.

Phe
- O2 + L-Phenylalanine + Tetrahydrobiopterin => Tetrahydrobiopterin-4a-carbinolamine + L-Tyrosine in the cytoplasm. L-Phenylalanine,tetrahydrobiopterin:oxygen oxidoreductase (4-hydroxylating), encoded by Pah.

Trp Biosynthesis
- O2 + L-Phenylalanine + Tetrahydrobiopterin => Tetrahydrobiopterin-4a-carbinolamine + L-Tyrosine in the cytoplasm. L-Phenylalanine,tetrahydrobiopterin:oxygen oxidoreductase (4-hydroxylating), encoded by Pah.

Vitamin D
- 7-Dehydrocholesterol <=> Previtamin D3 in the cytoplasm. Previtamin D3 formation, no gene assigned.
- Previtamin D3 <=> Vitamin D3 in the cytoplasm. Vitamin D3 formation, no gene assigned.

Thiamine Metabolism
- ATP + Thiamin => AMP + H+ + Thiamine diphosphate in the cytoplasm. Thiamine diphosphokinase (EC 2.7.6.2), encoded by Tpk1.
- ATP + Thiamine diphosphate => ADP + Thiamin triphosphate in the cytoplasm. Thiamine diphosphate kinase (EC 2.7.4.15, 2.7.6.2), no gene assigned.